# Glycerophospholipid metabolism - Archaeoglobus fulgidus DSM 4304
KEGG pathway afu00564
Organism: Archaeoglobus fulgidus DSM 4304 (Prokaryotes > Archaea > Methanobacteriota > Archaeoglobus)
Derived from the reference map by orthology, which does not show that the pathway is active here.
Class: Metabolism > Lipid metabolism

[Reactions]
  Phosphatidylserine => Phosphatidylethanolamine. Phosphatidylserine <=> Phosphatidylethanolamine + CO2 (R02055, EC 4.1.1.65). Catalysed by phosphatidylserine decarboxylase: AF_2045.
  sn-Glycerol 3-phosphate <=> Glycerone phosphate. sn-Glycerol 3-phosphate + NAD+ <=> Glycerone phosphate + NADH + H+ (R00842, EC 1.1.1.94). Catalysed by glycerol-3-phosphate dehydrogenase (NAD(P)+): AF_0871.
  Glycerone phosphate => sn-Glycerol 1-phosphate. sn-Glycerol 1-phosphate + NAD+ <=> Glycerone phosphate + NADH + H+ (R05679, EC 1.1.1.261). Catalysed by glycerol-1-phosphate dehydrogenase [NAD(P)+]: AF_1674.
  sn-Glycerol 1-phosphate => 3-(O-Geranylgeranyl)-sn-glycerol 1-phosphate. Geranylgeranyl diphosphate + sn-Glycerol 1-phosphate <=> Diphosphate + 3-(O-Geranylgeranyl)-sn-glycerol 1-phosphate (R04158, EC 2.5.1.41). Catalysed by phosphoglycerol geranylgeranyltransferase: AF_0403.
  3-(O-Geranylgeranyl)-sn-glycerol 1-phosphate => 2,3-Bis-(O-geranylgeranyl)-sn-glycerol 1-phosphate. Geranylgeranyl diphosphate + 3-(O-Geranylgeranyl)-sn-glycerol 1-phosphate <=> Diphosphate + 2,3-Bis-(O-geranylgeranyl)-sn-glycerol 1-phosphate (R04520, EC 2.5.1.42). Catalysed by geranylgeranylglycerol-phosphate geranylgeranyltransferase: AF_0404.
  2,3-Bis-(O-geranylgeranyl)-sn-glycerol 1-phosphate => CDP-2,3-bis-(O-geranylgeranyl)-sn-glycerol. CTP + 2,3-Bis-(O-geranylgeranyl)-sn-glycerol 1-phosphate <=> Diphosphate + CDP-2,3-bis-(O-geranylgeranyl)-sn-glycerol (R08966, EC 2.7.7.67). Catalysed by CDP-2,3-bis-(O-geranylgeranyl)-sn-glycerol synthase: AF_1740.
  CDP-2,3-bis-(O-geranylgeranyl)-sn-glycerol => 2,3-Bis-(O-geranylgeranyl)-sn-glycero-1-phospho-L-serine. CDP-2,3-bis-(O-geranylgeranyl)-sn-glycerol + L-Serine <=> CMP + 2,3-Bis-(O-geranylgeranyl)-sn-glycero-1-phospho-L-serine (R10255, EC 2.7.8.38). Catalysed by archaetidylserine synthase: AF_2044.
  2,3-Bis-(O-geranylgeranyl)-sn-glycerol 1-phosphate => 2,3-Bis-(O-phytanyl)-sn-glycerol 1-phosphate. 2,3-Bis-(O-phytanyl)-sn-glycerol 1-phosphate + 8 NAD+ <=> 2,3-Bis-(O-geranylgeranyl)-sn-glycerol 1-phosphate + 8 NADH + 8 H+ (R10325, EC 1.3.1.101). Catalysed by digeranylgeranylglycerophospholipid reductase: AF_0464.
  2,3-Bis-(O-geranylgeranyl)-sn-glycerol 1-phosphate => 2,3-Bis-(O-phytanyl)-sn-glycerol 1-phosphate. 2,3-Bis-(O-phytanyl)-sn-glycerol 1-phosphate + 8 NADP+ <=> 2,3-Bis-(O-geranylgeranyl)-sn-glycerol 1-phosphate + 8 NADPH + 8 H+ (R10326, EC 1.3.1.101). Catalysed by digeranylgeranylglycerophospholipid reductase: AF_0464.
  2,3-Bis-(O-geranylgeranyl)-sn-glycerol 1-phosphate => 2,3-Bis-(O-phytanyl)-sn-glycerol 1-phosphate. 2,3-Bis-(O-phytanyl)-sn-glycerol 1-phosphate + Acceptor <=> 2,3-Bis-(O-geranylgeranyl)-sn-glycerol 1-phosphate + Reduced acceptor (R10331, EC 1.3.7.11). Catalysed by digeranylgeranylglycerophospholipid reductase: AF_0464.
  Glycerone phosphate => sn-Glycerol 1-phosphate. sn-Glycerol 1-phosphate + NADP+ <=> Glycerone phosphate + NADPH + H+ (R05680, EC 1.1.1.261). Catalysed by glycerol-1-phosphate dehydrogenase [NAD(P)+]: AF_1674.
  sn-Glycerol 3-phosphate <=> Glycerone phosphate. sn-Glycerol 3-phosphate + NADP+ <=> Glycerone phosphate + NADPH + H+ (R00844, EC 1.1.1.94). Catalysed by glycerol-3-phosphate dehydrogenase (NAD(P)+): AF_0871.
  sn-Glycerol 3-phosphate <=> Glycerone phosphate. sn-Glycerol 3-phosphate + FAD <=> Glycerone phosphate + FADH2 (R00848, EC 1.1.5.3). Catalysed by glycerol-3-phosphate dehydrogenase: AF_1328.
